Gut microbiome atlas model msp_0921: Porphyrin and chlorophyll metabolism
Organism: Ruminococcus sp. UBA1828 (metagenomic species pangenome msp_0921)
14 reactions.
The model file names no subsystems; reactions are grouped by the subsystem or pathway that their identifiers have in BiGG, VMH, KEGG or MetaCyc, so a group may be only a fragment of its pathway.

1. 5-Aminolevulinate hydro-lyase(adding 5-aminolevulinate and (rxn00029), EC 4.2.1.24
   2 5-Aminolevulinate → 2 H2O + H+ + Porphobilinogen  (cytosol)

2. Porphobilinogen ammonia-lyase (polymerizing) (rxn00060), EC 2.5.1.61, 4.3.1.8
   H2O + 4 Porphobilinogen → 4 NH3 + Hydroxymethylbilane  (cytosol)

3. Hydroxymethylbilane hydro-lyase(cyclizing) (rxn02264), EC 4.2.1.75
   Hydroxymethylbilane ⇌ H2O + UroporphyrinogenIII  (cytosol)

4. Protoporphyrin ferro-lyase (rxn00224), EC 4.99.1.1
   Protoporphyrin + Fe2+ → Heme + 2 H+  (cytosol)

5. (S)-4-Amino-5-oxopentanoate 4,5-aminomutase (rxn01629), EC 5.4.3.8
   5-Aminolevulinate ⇌ L-Glutamate1-semialdehyde  (cytosol)

6. L-glutamate-semialdehyde: NADP+ (rxn06591), EC 1.2.1.70
   NADPH + H+ + L-Glutamyl-tRNA-Glu ⇌ NADP + L-Glutamate1-semialdehyde + tRNA-Glu  (cytosol)

7. L-Glutamate:tRNA(Glu) ligase (AMP-forming) (rxn06937), EC 6.1.1.17, 6.1.1.24
   ATP + L-Glutamate + H+ + tRNA-Glu → PPi + AMP + L-Glutamyl-tRNA-Glu  (cytosol)

8. alpha-ribazole 5-phosphate phosphatase (rxn03150), EC 3.1.3.73
   H2O + alpha-Ribazole 5'-phosphate → Phosphate + H+ + alpha-Ribazole  (cytosol)

9. rxn07586, EC 3.7.1.12
   H+ + Acetaldehyde + Cobalt-precorrin 5B → H2O + Cobalt-precorrin 5  (cytosol)

10. rxn07588, EC 2.1.1.-, 2.1.1.132
   S-Adenosyl-homocysteine + H+ + Cobalt-precorrin 7 → S-Adenosyl-L-methionine + Cobalt-precorrin 6B  (cytosol)

11. coproporphyrinogen-III:S-adenosyl-L-methionine (rxn04704), EC 1.3.99.22
   2 S-Adenosyl-L-methionine + CoproporphyrinogenIII ⇌ 2 CO2 + 2 L-Methionine + ProtoporphyrinogenIX + 2 5'-Deoxyadenosine  (cytosol)

12. cob(I)alamin adenosyltransferase (rxn08194), EC 2.5.1.17
   ATP + Cbl ⇌ Calomide + Triphosphate  (cytosol)

13. ATP:cob(I)yrinic acid-a,c-diamide Cobeta-adenosyltransferase (rxn03535), EC 2.5.1.17
   Triphosphate + Adenosyl cobyrinate diamide → ATP + Cob(I)yrinate diamide  (cytosol)

14. ATP:cobinamide Cobeta-adenosyltransferase (rxn05029), EC 2.5.1.17
   Triphosphate + Adenosyl cobinamide → ATP + Cobinamide  (cytosol)